Model Exported from COBRA Toolbox (emilpaulitz/PCM): Glucosinolate biosynthesis
Organism: an organism or community that the file does not name
29 reactions and 10 genes.

- 2-(3'-Methylthio)propylmalic acid -> 3-(3'-Methylthio)propylmalic acid in the chloroplast. 2-(3'-methylthio)propylmalate hydroxymutase, encoded by ATZin9_2G43220. Imported from aragem model, gpr from Uniprot
- 2-(3'-Methylthio)propylmalic acid -> 3-(3'-Methylthio)propylmalic acid in the chloroplast. 2-(3'-methylthio)propylmalate hydroxymutase, encoded by ATZin9_3G54040. Imported from aragem model, gpr from Uniprot
- 2-(3'-Methylthio)propylmalic acid -> 3-(3'-Methylthio)propylmalic acid in the chloroplast. 2-(3'-methylthio)propylmalate hydroxymutase, encoded by ATZin9_4G21050. Imported from aragem model, gpr from Uniprot
- 2-(4'-Methylthio)butylmalic acid -> 3-(4'-Methylthio)butylmalic acid in the chloroplast. 2-(3'-methylthio)butylmalate hydroxymutase, encoded by ATZin9_2G43220. Imported from aragem model, gpr from Uniprot
- 2-(4'-Methylthio)butylmalic acid -> 3-(4'-Methylthio)butylmalic acid in the chloroplast. 2-(3'-methylthio)butylmalate hydroxymutase, encoded by ATZin9_3G54040. Imported from aragem model, gpr from Uniprot
- 2-(4'-Methylthio)butylmalic acid -> 3-(4'-Methylthio)butylmalic acid in the chloroplast. 2-(3'-methylthio)butylmalate hydroxymutase, encoded by ATZin9_4G21050. Imported from aragem model, gpr from Uniprot
- 2-(5'-Methylthio)pentylmalic acid -> 3-(5'-Methylthio)pentylmalic acid in the chloroplast. 2-(3'-methylthio)pentylmalate hydroxymutase, encoded by ATZin9_2G43220. Imported from aragem model, gpr from Uniprot
- 2-(5'-Methylthio)pentylmalic acid -> 3-(5'-Methylthio)pentylmalic acid in the chloroplast. 2-(3'-methylthio)pentylmalate hydroxymutase, encoded by ATZin9_3G54040. Imported from aragem model, gpr from Uniprot
- 2-(5'-Methylthio)pentylmalic acid -> 3-(5'-Methylthio)pentylmalic acid in the chloroplast. 2-(3'-methylthio)pentylmalate hydroxymutase, encoded by ATZin9_4G21050. Imported from aragem model, gpr from Uniprot
- 2-(6'-Methylthio)hexylmalic acid -> 3-(6'-Methylthio)hexylmalic acid in the chloroplast. 2-(3'-methylthio)hexylmalate hydroxymutase, encoded by ATZin9_2G43220. Imported from aragem model, gpr from Uniprot
- 2-(6'-Methylthio)hexylmalic acid -> 3-(6'-Methylthio)hexylmalic acid in the chloroplast. 2-(3'-methylthio)hexylmalate hydroxymutase, encoded by ATZin9_3G54040. Imported from aragem model, gpr from Uniprot
- 2-(6'-Methylthio)hexylmalic acid -> 3-(6'-Methylthio)hexylmalic acid in the chloroplast. 2-(3'-methylthio)hexylmalate hydroxymutase, encoded by ATZin9_4G21050. Imported from aragem model, gpr from Uniprot
- 2-(7'-Methylthio)heptylmalic acid -> 3-(7'-Methylthio)heptylmalic acid in the chloroplast. 2-(3'-methylthio)heptylmalate hydroxymutase, encoded by ATZin9_2G43220. Imported from aragem model, gpr from Uniprot
- 2-(7'-Methylthio)heptylmalic acid -> 3-(7'-Methylthio)heptylmalic acid in the chloroplast. 2-(3'-methylthio)heptylmalate hydroxymutase, encoded by ATZin9_3G54040. Imported from aragem model, gpr from Uniprot
- 2-(7'-Methylthio)heptylmalic acid -> 3-(7'-Methylthio)heptylmalic acid in the chloroplast. 2-(3'-methylthio)heptylmalate hydroxymutase, encoded by ATZin9_4G21050. Imported from aragem model, gpr from Uniprot
- alpha-Ketoglutarate, 2-Oxoglutarate + L-Leucine -> Glutamate + 4-Methyl-2-oxopentanoate in the chloroplast. L-Leucine:2-oxoglutarate aminotransferase (EC 2.6.1.42), encoded by ATZin9_3G45160.
- Glutamate + 4-Methyl-2-oxopentanoate -> alpha-Ketoglutarate, 2-Oxoglutarate + L-Leucine in the chloroplast. L-Leucine:2-oxoglutarate aminotransferase (reversible) (EC 2.6.1.42), encoded by ATZin9_3G45160.
- alpha-Ketoglutarate, 2-Oxoglutarate + L-Valine -> Glutamate + 3-Methyl-2-oxobutanoate in the chloroplast. L-Valine:2-oxoglutarate aminotransferase (EC 2.6.1.42), encoded by ATZin9_3G45160.
- Glutamate + 3-Methyl-2-oxobutanoate -> alpha-Ketoglutarate, 2-Oxoglutarate + L-Valine in the chloroplast. L-Valine:2-oxoglutarate aminotransferase (reversible) (EC 2.6.1.42), encoded by ATZin9_3G45160.
- alpha-Ketoglutarate, 2-Oxoglutarate + H+, proton + L-Isoleucine -> Glutamate + (S)-3-Methyl-2-oxopentanoic acid in the chloroplast. L-Isoleucine:2-oxoglutarate aminotransferase (EC 2.6.1.42), encoded by ATZin9_3G45160.
- Glutamate + (S)-3-Methyl-2-oxopentanoic acid -> alpha-Ketoglutarate, 2-Oxoglutarate + H+, proton + L-Isoleucine in the chloroplast. L-Isoleucine:2-oxoglutarate aminotransferase (reversible) (EC 2.6.1.42), encoded by ATZin9_3G45160.
- L-Methionine + 2-Oxo acid -> L-Amino acid + 4-Methylthio-2-oxobutanoic acid in the chloroplast. L-methionine:2-oxo-acid aminotransferase, encoded by ATZin9_3G45160. Evidence and GPR from Uniprot or BRENDA
- L-Amino acid + 2-Oxo-8-methylthiooctanoic acid -> 2-Oxo acid + Tetrahomomethionine in the chloroplast. tetrahomomethionine:2-oxo-acid aminotransferase, encoded by ATZin9_2G18930. Imported from aragem model, gpr from Uniprot
- L-Amino acid + 2-Oxo-8-methylthiooctanoic acid -> 2-Oxo acid + Tetrahomomethionine in the chloroplast. tetrahomomethionine:2-oxo-acid aminotransferase, encoded by ATZin9_2G23190. Imported from aragem model, gpr from Uniprot
- L-Amino acid + 2-Oxo-8-methylthiooctanoic acid -> 2-Oxo acid + Tetrahomomethionine in the chloroplast. tetrahomomethionine:2-oxo-acid aminotransferase, encoded by ATZin9_2G29380. Imported from aragem model, gpr from Uniprot
- L-Amino acid + 2-Oxo-8-methylthiooctanoic acid -> 2-Oxo acid + Tetrahomomethionine in the chloroplast. tetrahomomethionine:2-oxo-acid aminotransferase, encoded by ATZin9_3G45160. Imported from aragem model, gpr from Uniprot
- L-Amino acid + 2-Oxo-8-methylthiooctanoic acid -> 2-Oxo acid + Tetrahomomethionine in the chloroplast. tetrahomomethionine:2-oxo-acid aminotransferase, encoded by ATZin9_4G39400. Imported from aragem model, gpr from Uniprot
- L-Amino acid + 2-Oxo-8-methylthiooctanoic acid -> 2-Oxo acid + Tetrahomomethionine in the chloroplast. tetrahomomethionine:2-oxo-acid aminotransferase, encoded by ATZin9_4G42990. Imported from aragem model, gpr from Uniprot
- L-Amino acid + 2-Oxo-8-methylthiooctanoic acid -> 2-Oxo acid + Tetrahomomethionine in the chloroplast. tetrahomomethionine:2-oxo-acid aminotransferase, encoded by ATZin9_5G56150. Imported from aragem model, gpr from Uniprot